Pathway: beta-Alanine metabolism - Halobacterium salinarum NRC-34001
KEGG pathway hanr00410
Organism: Halobacterium salinarum NRC-34001 (Prokaryotes > Archaea > Methanobacteriota > Halobacterium)
Projected from a reference pathway through KEGG orthologs, so not all of it need apply to this organism.
Class: Metabolism > Metabolism of other amino acids

Reactions
  beta-Alanine <=> 3-Oxopropanoate. beta-Alanine + 2-Oxoglutarate <=> 3-Oxopropanoate + L-Glutamate (R00908, EC 2.6.1.19). Catalysed by 4-aminobutyrate aminotransferase: LJ422_06190.
  beta-Alanine => D-4'-Phosphopantothenate. ATP + (R)-4-Phosphopantoate + beta-Alanine <=> AMP + Diphosphate + D-4'-Phosphopantothenate (R09379, EC 6.3.2.36). Catalysed by 4-phosphopantoate---beta-alanine ligase: LJ422_01135.
  L-Aspartate => beta-Alanine. L-Aspartate <=> beta-Alanine + CO2 (R00489, EC 4.1.1.11). Catalysed by tyrosine decarboxylase / aspartate 1-decarboxylase: mfnA (LJ422_01425).
  3-Aminopropanal => beta-Alanine. 3-Aminopropanal + NAD+ + H2O <=> beta-Alanine + NADH + H+ (R00904, EC 1.2.1.3). Catalysed by aldehyde dehydrogenase (NAD+): LJ422_03185, LJ422_10175.
  4-Aminobutyraldehyde => 4-Aminobutanoate. 4-Aminobutyraldehyde + NAD+ + H2O <=> 4-Aminobutanoate + NADH + H+ (R02549, EC 1.2.1.3). Catalysed by aldehyde dehydrogenase (NAD+): LJ422_03185, LJ422_10175.
